One subsystem of AGORA2 Streptococcus infantis SK970, a genome-scale metabolic model of Streptococcus infantis SK970, version 2.01: 23 reactions and 13 genes.

1. alcophosphamide:NAD+ oxidoreductase
   Aldophosphamide + H+ + NADH ⇌ Alcophosphamide + NAD+  (cytosol)
   Genes: HMPREF9954_RS04220

2. 2-carboxybenzaldehyde dehydrogenase
   H2O + NAD+ + o-Formylbenzoic acid ⇌ 2 H+ + NADH + Phthalate  (cytosol)
   Genes: HMPREF9954_RS07225 or WP_006154196.1

3. cis-3-Chloro-2-propene-1-ol:NAD+ oxidoreductase
   cis-3-Chloro-2-propene-1-ol + NAD+ ⇌ cis-3-Chloroallyl aldehyde + H+ + NADH  (cytosol)
   Genes: HMPREF9954_RS04220

4. Cyromazine hydrolase
   Cyclopropylmelamine + H2O + H+ ⇌ N-Cyclopropylammeline + Ammonium  (cytosol)
   Genes: HMPREF9954_RS08045

5. N-Cyclopropylammeline Hydrolase
   N-Cyclopropylammeline + H2O + H+ ⇌ N-Cyclopropylammelide + Ammonium  (cytosol)
   Genes: HMPREF9954_RS08045

6. N-Cyclopropylammelide Hydrolase
   N-Cyclopropylammelide + H2O + H+ ⇌ Cyanuric acid + Cyclopropylamine  (cytosol)
   Genes: HMPREF9954_RS08045

7. Dichloromethane chloride-lyase (chloride-hydrolysing)
   Dichloromethane + H2O ⇌ 2 Hydrochloric Acid + formaldehyde  (cytosol)
   Genes: WP_006154366.1 or HMPREF9954_RS06715

8. formaldehyde:NAD+ oxidoreductase (mycothiol-formylating)
   formaldehyde + Mycothiol + NAD+ ⇌ H+ + NADH + S-Formylmycothiol  (cytosol)
   Genes: WP_006154196.1 or HMPREF9954_RS07225

9. 5-deoxy-5-fluorocytidine aminohydrolase
   5-Deoxy-5-fluorocytidine + H2O + H+ ⇌ 5-Deoxy-5-fluorouridine + Ammonium  (cytosol)
   Genes: HMPREF9954_RS04785

10. 5-fluorouridine monophosphate:diphosphate phospho-alpha-D-ribosyl-transferase
   5-Fluorouracil + H+ + 5-Phospho-alpha-D-ribose 1-diphosphate ⇌ 5-Fluorouridine monophosphate + Diphosphate  (cytosol)
   Genes: WP_006155198.1 or HMPREF9954_RS11070

11. SN38 glucuronide glucuronosohydrolase
   H2O + SN38 glucuronide ⇌ D-glucuronate + SN-38  (cytosol)
   Genes: WP_025169254.1

12. Trichloroethanol:NAD+ Oxidoreductase, EC 1.1.1.1
   Chloral Hydrate + H+ + NADH → Trichloroethanol + H2O + NAD+  (cytosol)
   Genes: HMPREF9954_RS04220
   KEGG R07105

13. 4-Hydroxymethylsalicylaldehyde: NAD+ Oxidoreductase
   2-Hydroxy-4-hydroxymethyl-benzaldehyde + H2O + NAD+ ⇌ 4-Hydroxymethylsalicylate + 2 H+ + NADH  (cytosol)
   Genes: HMPREF9954_RS07225 or WP_006154196.1

14. 1-Hydroxy-2-naphthaldehyde: NAD+ Oxidoreductase
   1-Hydroxy-2-naphthaldehyde + H2O + NAD+ ⇌ 1-Hydroxy-2-naphthoate + 2 H+ + NADH  (cytosol)
   Genes: WP_006154196.1 or HMPREF9954_RS07225

15. 4-hydroxy-5-phenyltetrahydro-1,3-oxazin-2-one:NAD+ oxidoreductase
   4-Hydroxy-5-phenyltetrahydro-1,3-oxazin-2-one + NAD+ ⇌ 5-Phenyl-1,3-oxazinane-2,4-dione + H+ + NADH  (cytosol)
   Genes: HMPREF9954_RS04220

16. ATP:5-methyldeoxycytidine-5-phosphate phosphotransferase
   ATP + Deoxy-5-methylcytidylate ⇌ 5-Methyldeoxycytidine diphosphate + ADP  (cytosol)
   Genes: WP_004253279.1

17. 3-Methylsalicylaldehyde: NAD+ Oxidoreductase
   H2O + 2-Hydroxy-3-methylbenzaldehyde + NAD+ ⇌ 3-Methylsalicylate + 2 H+ + NADH  (cytosol)
   Genes: HMPREF9954_RS07225 or WP_006154196.1

18. 1-Naphthaldehyde: NAD+ Oxidoreductase
   1-Naphthaldehyde + H2O + NAD+ ⇌ alpha-Naphthoic acid + 2 H+ + NADH  (cytosol)
   Genes: WP_006154196.1 or HMPREF9954_RS07225

19. 2-Naphthaldehyde: NAD+ Oxidoreductase
   2-Naphthaldehyde + H2O + NAD+ ⇌ beta-Naphthoic acid + 2 H+ + NADH  (cytosol)
   Genes: WP_006154196.1 or HMPREF9954_RS07225

20. 2-phenyl-1,3-propanediol monocarbamate:NAD+ oxidoreductase
   2-Phenyl-1,3-propanediol monocarbamate + NAD+ ⇌ 3-Carbamoyl-2-phenylpropionaldehyde + H+ + NADH  (cytosol)
   Genes: HMPREF9954_RS04220

21. Triacetolactone lactonohydrolase
   H2O + Triacetate lactone ⇌ Triacetate  (cytosol)
   Genes: HMPREF9954_RS08620

22. trans-3-Chloro-2-propene-1-ol:NAD+ oxidoreductase
   NAD+ + trans-3-Chloro-2-propene-1-ol ⇌ H+ + NADH + trans-3-Chloroallyl aldehyde  (cytosol)
   Genes: HMPREF9954_RS04220

23. 6-thioinosine 5-monophosphate:NAD+ oxidoreductase
   6-Thioinosine 5-monophosphate + H2O + NAD+ ⇌ 6-Thioxanthine 5-monophosphate + H+ + NADH  (cytosol)
   Genes: WP_006154819.1

Subsystem: Xenobiotics metabolism